One subsystem of Path2Models BMID000000141323, a genome-scale metabolic model of Streptococcus pasteurianus (strain ATCC 43144 / JCM 5346 / CDC 1723-81): 25 reactions and 46 genes.
The model assigns no subsystems; reactions are grouped by the KEGG pathway of their KEGG reaction, so a group may be only a fragment of its pathway. Arrows are two-way because the pipeline did not curate directions.

reaction | equation | compartment | EC | gene rule | PMID
10-Formyltetrahydrofolate:L-methionyl-tRNA N-formyltransferase | (6S)-5,6,7,8-tetrahydrofolate + N-formylmethionyl-tRNA(fMet) <-> 10-formyltetrahydrofolate(2-) + Met-tRNA(Met) | intracellular | 2.1.2.9 | SGPB_0392 | -
L-Methionine:tRNAMet ligase (AMP-forming) | H(+) + diphosphate(3-) + AMP + Met-tRNA(Met) <-> ATP + L-methionine zwitterion + tRNA(Met) | intracellular | 6.1.1.10 | SGPB_1543 or MetaCyc_GJYA_1613_MONOMER | -
L-Cysteine:tRNA(Cys) ligase (AMP-forming) | H(+) + ATP + L-cysteine zwitterion + tRNA(Cys) <-> diphosphate(3-) + AMP + L-cysteinyl-tRNA(Cys) | intracellular | 6.1.1.16 | SGPB_0212 or MetaCyc_GJYA_250_MONOMER | -
L-Isoleucine:tRNA(Ile) ligase (AMP-forming) | H(+) + diphosphate(3-) + AMP + L-isoleucyl-tRNA(Ile) <-> L-isoleucine zwitterion + ATP + tRNA(Ile) | intracellular | 6.1.1.5 | SGPB_0482 or MetaCyc_GJYA_545_MONOMER | -
L-Asparagine:tRNA(Asn) ligase (AMP-forming) | H(+) + diphosphate(3-) + AMP + Asn-tRNA(Asn) <-> L-asparagine zwitterion + ATP + tRNA(Asn) | intracellular | 6.1.1.22 | SGPB_1387 or MetaCyc_GJYA_1457_MONOMER | -
L-Histidine:tRNA(His) ligase (AMP-forming) | H(+) + diphosphate(3-) + AMP + L-histidyl-tRNA(His) <-> L-histidine zwitterion + ATP + tRNA(His) | intracellular | 6.1.1.21 | SGPB_1970 or MetaCyc_GJYA_2043_MONOMER | -
L-Phenylalanine:tRNA(Ala) ligase (AMP-forming) | H(+) + diphosphate(3-) + AMP + L-phenylalanyl-tRNA(Phe) <-> ATP + tRNA(Phe) + L-phenylalanine | intracellular | 6.1.1.20 | SGPB_0661 or SGPB_0663 or MetaCyc_GJYA_724_MONOMER or MetaCyc_GJYA_726_MONOMER | -
L-Arginine:tRNA(Arg) ligase (AMP-forming) | 2 H(+) + diphosphate(3-) + AMP + Arg-tRNA(Arg) <-> ATP + L-argininium(1+) + tRNA(Arg) | intracellular | 6.1.1.19 | SGPB_1962 or MetaCyc_GJYA_2035_MONOMER | -
glycine:tRNA(Gly) ligase (AMP-forming) | H(+) + diphosphate(3-) + AMP + glycyl-tRNA(Gly) <-> glycine + ATP + tRNA(Gly) | intracellular | 6.1.1.14 | SGPB_0350 or SGPB_0351 or MetaCyc_GJYA_401_MONOMER or MetaCyc_GJYA_402_MONOMER | -
L-Aspartate:tRNA(Asp) ligase (AMP-forming) | ATP + L-aspartate(1-) + tRNA(Asp) <-> diphosphate(3-) + AMP + L-aspartyl-tRNA(Asn) | intracellular | 6.1.1.12, 6.1.1.23 | SGPB_1968 or MetaCyc_GJYA_2041_MONOMER | -
Asp-tRNA(Asn):L-glutamine amido-ligase (ADP-forming) | H2O + ATP + L-glutamine zwitterion + L-aspartyl-tRNA(Asn) <-> 2 H(+) + ADP + L-glutamate + Asn-tRNA(Asn) + phosphate | intracellular | 6.3.5.6 | SGPB_1703 or SGPB_1704 | -
Glu-tRNA(Gln):L-glutamine amido-ligase(ADP-forming) | H2O + ATP + L-glutamine zwitterion + L-glutamyl-tRNA(Glu) <-> 2 H(+) + ADP + L-glutamate + Gln-tRNA(Gln) + phosphate | intracellular | 6.3.5.7 | SGPB_1703 or SGPB_1704 or MetaCyc_GJYA_1773_MONOMER or MetaCyc_GJYA_1774_MONOMER | -
L-Glutamine:tRNA(Gln) ligase (AMP-forming) | H(+) + diphosphate(3-) + AMP + Gln-tRNA(Gln) <-> ATP + L-glutamine zwitterion + tRNA(Gln) | intracellular | 6.1.1.18 | - | -
L-Glutamate:tRNA(Gln) ligase (AMP-forming) | H(+) + ATP + tRNA(Gln) + L-glutamate <-> diphosphate(3-) + AMP + L-glutamyl-tRNA(Glu) | intracellular | 6.1.1.24 | SGPB_1874 | -
L-glutamate:tRNA(Glu) ligase (AMP-forming) | ATP + L-glutamate + tRNA(Glu) <-> diphosphate(3-) + AMP + L-glutamyl-tRNA(Glu) | intracellular | 6.1.1.17, 6.1.1.24 | SGPB_1874 | -
L-Serine:tRNA(Ser) ligase (AMP-forming) | H(+) + diphosphate(3-) + AMP + L-seryl-tRNA(Ser) <-> ATP + L-serine + tRNA(Ser) | intracellular | 6.1.1.11 | SGPB_0299 or MetaCyc_GJYA_349_MONOMER | -
L-serine:tRNASec ligase (AMP-forming) | H(+) + ATP + L-serine + tRNA(Sec) <-> diphosphate(3-) + AMP + L-seryl-tRNA(Sec) | intracellular | 6.1.1.11 | SGPB_0299 or MetaCyc_GJYA_349_MONOMER | -
L-Valine:tRNAVal ligase (AMP-forming) | H(+) + diphosphate(3-) + AMP + L-valyl-tRNA(Val) <-> L-valine zwitterion + ATP + tRNA(Val) | intracellular | 6.1.1.9 | SGPB_0422 or MetaCyc_GJYA_485_MONOMER | -
L-Alanine:tRNA(Ala) ligase (AMP-forming) | H(+) + diphosphate(3-) + AMP + Ala-tRNA(Ala) <-> ATP + L-alanine zwitterion + tRNA(Ala) | intracellular | 6.1.1.7 | SGPB_0556 or MetaCyc_GJYA_619_MONOMER | -
L-Lysine:tRNALys ligase (AMP-forming) | H(+) + ATP + L-lysinium(1+) + MNXM95609 <-> diphosphate(3-) + AMP + L-lysyl-tRNA(Lys) | intracellular | 6.1.1.6 | SGPB_1417 or MetaCyc_GJYA_1487_MONOMER | -
L-Leucine:tRNA(Leu) ligase (AMP-forming) | H(+) + diphosphate(3-) + AMP + Leu-tRNA(Leu) <-> L-leucine zwitterion + ATP + tRNA(Leu) | intracellular | 6.1.1.4 | SGPB_0129 or MetaCyc_GJYA_166_MONOMER | -
L-Threonine:tRNA(Thr) ligase (AMP-forming) | H(+) + diphosphate(3-) + AMP + L-threonyl-tRNA(Thr) <-> L-threonine zwitterion + ATP + tRNA(Thr) | intracellular | 6.1.1.3 | SGPB_1462 or MetaCyc_GJYA_1532_MONOMER | -
L-Tryptophan -tRNA(Trp) ligase (AMP-forming) | H(+) + diphosphate(3-) + AMP + L-tryptophyl-tRNA(Trp) <-> ATP + tRNA(Trp) + L-tryptophan zwitterion | intracellular | 6.1.1.2 | SGPB_2020 or MetaCyc_GJYA_2093_MONOMER | -
L-Tyrosine:tRNA(Tyr) ligase (AMP-forming) | H(+) + diphosphate(3-) + AMP + L-tyrosyl-tRNA(Tyr) <-> ATP + L-tyrosine zwitterion + tRNA(Tyr) | intracellular | 6.1.1.1 | SGPB_0081 or MetaCyc_GJYA_118_MONOMER | -
L-proline:tRNA(Pro) ligase (AMP-forming) | H(+) + diphosphate(3-) + AMP + L-prolyl-tRNA(Pro) <-> L-proline + ATP + tRNA(Pro) | intracellular | 6.1.1.15 | SGPB_0194 or MetaCyc_GJYA_232_MONOMER | -

Genes: SGPB_0392, SGPB_0482, MetaCyc_GJYA_545_MONOMER, SGPB_1387, MetaCyc_GJYA_1457_MONOMER, SGPB_1970, MetaCyc_GJYA_2043_MONOMER, SGPB_0661, SGPB_0663, MetaCyc_GJYA_724_MONOMER, MetaCyc_GJYA_726_MONOMER, SGPB_1962, MetaCyc_GJYA_2035_MONOMER, SGPB_0212, MetaCyc_GJYA_250_MONOMER, SGPB_0350, SGPB_0351, MetaCyc_GJYA_401_MONOMER, MetaCyc_GJYA_402_MONOMER, SGPB_1968, MetaCyc_GJYA_2041_MONOMER, SGPB_0299, MetaCyc_GJYA_349_MONOMER, SGPB_1543, MetaCyc_GJYA_1613_MONOMER, SGPB_0422, MetaCyc_GJYA_485_MONOMER, SGPB_0556, MetaCyc_GJYA_619_MONOMER, SGPB_1417, MetaCyc_GJYA_1487_MONOMER, SGPB_0129, MetaCyc_GJYA_166_MONOMER, SGPB_1462, MetaCyc_GJYA_1532_MONOMER, SGPB_2020, MetaCyc_GJYA_2093_MONOMER, SGPB_0081, MetaCyc_GJYA_118_MONOMER, SGPB_0194, MetaCyc_GJYA_232_MONOMER, SGPB_1703, SGPB_1704, MetaCyc_GJYA_1773_MONOMER, MetaCyc_GJYA_1774_MONOMER, SGPB_1874

Subsystem: Aminoacyl-tRNA biosynthesis